Phenylpropanoid biosynthesis in Vibrio mimicus SX 4
Subsystem of AGORA2 Vibrio mimicus SX 4, a genome-scale metabolic model of Vibrio mimicus SX 4, version 2.01. It holds 4 reactions and 2 genes.

- Coniferaldehyde + H2O + NADP+ <-> Ferulate + 2 H+ + NADPH in the cytosol. Coniferyl aldehyde:NADP oxidoreductase, encoded by WP_000054222.1 or SX4_RS16370.
- Coniferaldehyde + H2O + NAD+ <-> Ferulate + 2 H+ + NADH in the cytosol. Coniferyl aldehyde:NAD oxidoreductase, encoded by WP_000054222.1 or SX4_RS16370.
- H2O + NADP+ + Sinapaldehyde <-> 2 H+ + NADPH + Sinapate in the cytosol. sinapoyl aldehyde:NADP oxidoreductase, encoded by SX4_RS16370 or WP_000054222.1.
- H2O + NAD+ + Sinapaldehyde <-> 2 H+ + NADH + Sinapate in the cytosol. sinapoyl aldehyde:NAD oxidoreductase, encoded by WP_000054222.1 or SX4_RS16370.